A KEGG organism pathway
Organism: Clostridium tyrobutyricum (Prokaryotes > Bacteria > Clostridia > Clostridium) (part 3 of 5)
The steps and any description are KEGG's general ones. This genome's genes are matched to them by orthology.

## Reaction sequence 41
(1) ADP <=> dADP. dADP + Thioredoxin disulfide + H2O <=> Thioredoxin + ADP (R02017, EC 1.17.4.1). Catalysed by ribonucleoside-diphosphate reductase alpha chain: CTK_C06820.
(2) dADP <=> dATP. ATP + dADP <=> ADP + dATP (R01137, EC 2.7.4.6). Catalysed by nucleoside-diphosphate kinase: ndk.
(3) New starting compound: GDP <=> dGDP. dGDP + Thioredoxin disulfide + H2O <=> GDP + Thioredoxin (R02019, EC 1.17.4.1). Catalysed by ribonucleoside-diphosphate reductase alpha chain: CTK_C06820.
(4) dGDP <=> dGTP. ATP + dGDP <=> ADP + dGTP (R01857, EC 2.7.4.6). Catalysed by nucleoside-diphosphate kinase: ndk.
(5) New starting compound: CDP <=> dCDP. dCDP + Thioredoxin disulfide + H2O <=> Thioredoxin + CDP (R02024, EC 1.17.4.1). Catalysed by ribonucleoside-diphosphate reductase alpha chain: CTK_C06820.
(6) dCDP <=> dCTP. ATP + dCDP <=> ADP + dCTP (R02326, EC 2.7.4.6). Catalysed by nucleoside-diphosphate kinase: ndk.
(7) New starting compound: UDP <=> dUDP. dUDP + Thioredoxin disulfide + H2O <=> Thioredoxin + UDP (R02018, EC 1.17.4.1). Catalysed by ribonucleoside-diphosphate reductase alpha chain: CTK_C06820.
(8) dUDP <=> dUTP. ATP + dUDP <=> ADP + dUTP (R02331, EC 2.7.4.6). Catalysed by nucleoside-diphosphate kinase: ndk.

## Reaction sequence 42 (genes listed for only part of it)
(1) D-Glyceraldehyde 3-phosphate + Pyruvate <=> 1-Deoxy-D-xylulose 5-phosphate. Pyruvate + D-Glyceraldehyde 3-phosphate <=> 1-Deoxy-D-xylulose 5-phosphate + CO2 (R05636, EC 2.2.1.7). Catalysed by 1-deoxy-D-xylulose-5-phosphate synthase: dxs (CTK_C19490).
(2) 1-Deoxy-D-xylulose 5-phosphate <=> 2-C-Methyl-D-erythritol 4-phosphate. 2-C-Methyl-D-erythritol 4-phosphate + NADP+ <=> 1-Deoxy-D-xylulose 5-phosphate + NADPH + H+ (R05688, EC 1.1.1.267). Catalysed by 1-deoxy-D-xylulose-5-phosphate reductoisomerase: CTK_C17910.
(3) 2-C-Methyl-D-erythritol 4-phosphate <=> 4-(Cytidine 5'-diphospho)-2-C-methyl-D-erythritol. 2-C-Methyl-D-erythritol 4-phosphate + CTP <=> 4-(Cytidine 5'-diphospho)-2-C-methyl-D-erythritol + Diphosphate (R05633, EC 2.7.7.60). Catalysed by 2-C-methyl-D-erythritol 4-phosphate cytidylyltransferase: ispD (CTK_C29100).
(4) 4-(Cytidine 5'-diphospho)-2-C-methyl-D-erythritol <=> 2-Phospho-4-(cytidine 5'-diphospho)-2-C-methyl-D-erythritol. 4-(Cytidine 5'-diphospho)-2-C-methyl-D-erythritol + ATP <=> 2-Phospho-4-(cytidine 5'-diphospho)-2-C-methyl-D-erythritol + ADP (R05634, EC 2.7.1.148). Catalysed by 4-diphosphocytidyl-2-C-methyl-D-erythritol kinase: CTK_C01200.
(5) 2-Phospho-4-(cytidine 5'-diphospho)-2-C-methyl-D-erythritol <=> 2-C-Methyl-D-erythritol 2,4-cyclodiphosphate. 2-Phospho-4-(cytidine 5'-diphospho)-2-C-methyl-D-erythritol <=> 2-C-Methyl-D-erythritol 2,4-cyclodiphosphate + CMP (R05637, EC 4.6.1.12). Catalysed by 2-C-methyl-D-erythritol 2,4-cyclodiphosphate synthase: ispF (CTK_C00700).
(6) 2-C-Methyl-D-erythritol 2,4-cyclodiphosphate <=> 1-Hydroxy-2-methyl-2-butenyl 4-diphosphate. 2-C-Methyl-D-erythritol 2,4-cyclodiphosphate + 2 Reduced ferredoxin <=> 1-Hydroxy-2-methyl-2-butenyl 4-diphosphate + H2O + 2 Oxidized ferredoxin (R08689, EC 1.17.7.1). Catalysed by (E)-4-hydroxy-3-methylbut-2-enyl-diphosphate synthase: CTK_C17890. Alternatively: 1-Hydroxy-2-methyl-2-butenyl 4-diphosphate + H2O + Oxidized flavodoxin <=> 2-C-Methyl-D-erythritol 2,4-cyclodiphosphate + Reduced flavodoxin (R10859, EC 1.17.7.3). Catalysed by (E)-4-hydroxy-3-methylbut-2-enyl-diphosphate synthase: CTK_C17890.
(7) 1-Hydroxy-2-methyl-2-butenyl 4-diphosphate <=> Isopentenyl diphosphate. 1-Hydroxy-2-methyl-2-butenyl 4-diphosphate + 2 Reduced ferredoxin + 2 H+ <=> Isopentenyl diphosphate + 2 Oxidized ferredoxin + H2O (R05884, EC 1.17.7.4). Catalysed by 4-hydroxy-3-methylbut-2-en-1-yl diphosphate reductase: ispH (CTK_C15400).
(8) Isopentenyl diphosphate <=> Dimethylallyl diphosphate. Reaction R01123. No gene is listed for this step.

## Reaction sequence 43 (genes listed for only part of it)
(1) L-Glutamyl-tRNA(Glu) <=> (S)-4-Amino-5-oxopentanoate. L-Glutamyl-tRNA(Glu) + NADPH + H+ <=> (S)-4-Amino-5-oxopentanoate + tRNA(Glu) + NADP+ (R04109, EC 1.2.1.70). Catalysed by glutamyl-tRNA reductase: hemA (CTK_C27420).
(2) (S)-4-Amino-5-oxopentanoate <=> 5-Aminolevulinate. 5-Aminolevulinate <=> (S)-4-Amino-5-oxopentanoate (R02272, EC 5.4.3.8). Catalysed by glutamate-1-semialdehyde 2,1-aminomutase: hemL (CTK_C27430).
(3) 5-Aminolevulinate <=> Porphobilinogen. 2 5-Aminolevulinate <=> Porphobilinogen + 2 H2O (R00036, EC 4.2.1.24). Catalysed by porphobilinogen synthase: hemB (CTK_C09400).
(4) Porphobilinogen <=> Hydroxymethylbilane. 4 Porphobilinogen + H2O <=> Hydroxymethylbilane + 4 Ammonia (R00084, EC 2.5.1.61). Catalysed by hydroxymethylbilane synthase: hemC (CTK_C09380).
(5) Hydroxymethylbilane <=> Uroporphyrinogen III. Hydroxymethylbilane <=> Uroporphyrinogen III + H2O (R03165, EC 4.2.1.75). Catalysed by uroporphyrinogen III methyltransferase / synthase: hemD.
(6) Uroporphyrinogen III <=> Precorrin 2. Reaction R03194 (hemD), as in step 1 of reaction sequence 2.
(7) Precorrin 2 <=> Sirohydrochlorin. Reaction R03947 (hemW), as in step 2 of reaction sequence 2.
(8) Sirohydrochlorin <=> Siroheme. Reaction R02864. No gene is listed for this step.

## Reaction sequence 44 (genes listed for only part of it)
(1) Uroporphyrinogen III <=> Precorrin 2. Reaction R03194 (hemD), as in step 1 of reaction sequence 2.
(2) Precorrin 2 <=> Precorrin 3A. S-Adenosyl-L-methionine + Precorrin 2 <=> S-Adenosyl-L-homocysteine + Precorrin 3A + H+ (R03948, EC 2.1.1.130). Catalysed by precorrin-2/cobalt-factor-2 C20-methyltransferase: cobI_cbiL.
(3) Precorrin 3A <=> Precorrin 3B. Reaction R05217. No gene is listed for this step.
(4) Precorrin 3B <=> Precorrin 4. S-Adenosyl-L-methionine + Precorrin 3B <=> S-Adenosyl-L-homocysteine + Precorrin 4 (R05180, EC 2.1.1.131). Catalysed by precorrin-3B C17-methyltransferase / cobalt-factor III methyltransferase: cbiH_cobJ.
(5) Precorrin 4 <=> Precorrin 5. S-Adenosyl-L-methionine + Precorrin 4 <=> S-Adenosyl-L-homocysteine + Precorrin 5 (R05181, EC 2.1.1.133). Catalysed by precorrin-4/cobalt-precorrin-4 C11-methyltransferase: cbiF_cobM.
(6) Precorrin 5 <=> Precorrin 6X. Reaction R05219. No gene is listed for this step.
(7) Precorrin 6X <=> Precorrin 6Y. Precorrin 6Y + NADP+ <=> Precorrin 6X + NADPH + H+ (R05150, EC 1.3.1.54). Catalysed by precorrin-6A/cobalt-precorrin-6A reductase: cbiJ_cobK.
(8) Precorrin 6Y <=> Precorrin 8X. Reaction R05149. No gene is listed for this step.
(9) Precorrin 8X <=> Hydrogenobyrinate (R05177, EC 5.4.99.61). Catalysed by precorrin-8X/cobalt-precorrin-8 methylmutase: cbiC.
(10) Hydrogenobyrinate <=> Hydrogenobyrinate a,c diamide. Hydrogenobyrinate + 2 L-Glutamine + 2 ATP + 2 H2O <=> Hydrogenobyrinate a,c diamide + 2 Orthophosphate + 2 L-Glutamate + 2 ADP (R05224, EC 6.3.5.9). Catalysed by cobyrinic acid a,c-diamide synthase: cobB.
(11) Hydrogenobyrinate a,c diamide <=> Cob(II)yrinate a,c diamide. Reaction R05227. No gene is listed for this step.

## Reaction sequence 45 (genes listed for only part of it)
(1) Sulfur-carrier protein <=> Adenylyl-[sulfur-carrier protein]. Reaction R07459. No gene is listed for this step.
(2) Adenylyl-[sulfur-carrier protein] <=> Thiocarboxy-[sulfur-carrier protein]. [Enzyme]-S-sulfanylcysteine + Adenylyl-[sulfur-carrier protein] + Reduced acceptor <=> AMP + Thiocarboxy-[sulfur-carrier protein] + [Enzyme]-cysteine + Acceptor (R07461, EC 2.8.1.4). Catalysed by tRNA uracil 4-sulfurtransferase: thiI (CTK_C12010).
(3) New starting compound: L-Tyrosine <=> Iminoglycine. L-Tyrosine + S-Adenosyl-L-methionine + Reduced acceptor <=> Iminoglycine + 4-Cresol + 5'-Deoxyadenosine + L-Methionine + Acceptor (R10246, EC 4.1.99.19). Catalysed by 2-iminoacetate synthase: thiH (CTK_C12380), CTK_C21780.
(4) 1-Deoxy-D-xylulose 5-phosphate + Iminoglycine + Thiocarboxy-[sulfur-carrier protein] <=> 2-[(2R,5Z)-2-Carboxy-4-methylthiazol-5(2H)-ylidene]ethyl phosphate. 1-Deoxy-D-xylulose 5-phosphate + Iminoglycine + Thiocarboxy-[sulfur-carrier protein] <=> 2-[(2R,5Z)-2-Carboxy-4-methylthiazol-5(2H)-ylidene]ethyl phosphate + Sulfur-carrier protein + 2 H2O (R10247, EC 2.8.1.10). Catalysed by thiazole synthase: thiG (CTK_C12370).
(5) 2-[(2R,5Z)-2-Carboxy-4-methylthiazol-5(2H)-ylidene]ethyl phosphate <=> 2-(2-Carboxy-4-methylthiazol-5-yl)ethyl phosphate. Reaction R09977. No gene is listed for this step.
(6) New starting compound: Aminoimidazole ribotide <=> 4-Amino-2-methyl-5-(phosphooxymethyl)pyrimidine. Aminoimidazole ribotide + S-Adenosyl-L-methionine <=> 4-Amino-2-methyl-5-(phosphooxymethyl)pyrimidine + 5'-Deoxyadenosine + L-Methionine + Formate + CO (R03472, EC 4.1.99.17). Catalysed by phosphomethylpyrimidine synthase: thiC (CTK_C20390).
(7) 4-Amino-2-methyl-5-(phosphooxymethyl)pyrimidine <=> 4-Amino-5-hydroxymethyl-2-methylpyrimidine diphosphate. Reaction R04509 (thiD), as in step 3 of reaction sequence 28.
(8) 4-Amino-5-hydroxymethyl-2-methylpyrimidine diphosphate + 2-(2-Carboxy-4-methylthiazol-5-yl)ethyl phosphate <=> Thiamin monophosphate. 4-Amino-5-hydroxymethyl-2-methylpyrimidine diphosphate + 2-(2-Carboxy-4-methylthiazol-5-yl)ethyl phosphate <=> Thiamin monophosphate + Diphosphate + CO2 (R10712, EC 2.5.1.3). Catalysed by thiamine-phosphate pyrophosphorylase: thiE.
(9) Thiamin monophosphate <=> Thiamin diphosphate. Reaction R00617. No gene is listed for this step.

## Reaction sequence 46
(1) Uracil <=> 5,6-Dihydrouracil. 5,6-Dihydrouracil + NAD+ <=> Uracil + NADH + H+ (R00977, EC 1.3.1.1). Catalysed by dihydropyrimidine dehydrogenase (NAD+) subunit PreA: CTK_C07920, CTK_C12580.
(2) 5,6-Dihydrouracil <=> 3-Ureidopropionate. 5,6-Dihydrouracil + H2O <=> 3-Ureidopropionate (R02269, EC 3.5.2.2). Catalysed by dihydropyrimidinase: CTK_C07900, CTK_C12560.
(3) 3-Ureidopropionate <=> beta-Alanine. 3-Ureidopropionate + H2O <=> beta-Alanine + CO2 + Ammonia (R00905, EC 3.5.1.6). Catalysed by beta-ureidopropionase / N-carbamoyl-L-amino-acid hydrolase: allC (CTK_C12540).
(4) New starting compound: Thymine <=> (R)-5,6-Dihydrothymine. (R)-5,6-Dihydrothymine + NAD+ <=> Thymine + NADH + H+ (R11026, EC 1.3.1.1). Catalysed by dihydropyrimidine dehydrogenase (NAD+) subunit PreA: CTK_C07920, CTK_C12580.
(5) (R)-5,6-Dihydrothymine <=> (R)-3-Ureidoisobutyrate. (R)-5,6-Dihydrothymine + H2O <=> (R)-3-Ureidoisobutyrate (R03055, EC 3.5.2.2). Catalysed by dihydropyrimidinase: CTK_C07900, CTK_C12560.
(6) (R)-3-Ureidoisobutyrate <=> (R)-3-Amino-2-methylpropanoate. (R)-3-Ureidoisobutyrate + H2O <=> (R)-3-Amino-2-methylpropanoate + CO2 + Ammonia (R04666, EC 3.5.1.6). Catalysed by beta-ureidopropionase / N-carbamoyl-L-amino-acid hydrolase: allC.

## Reaction sequence 47 (genes listed for only part of it)
(1) Malonyl-[acyl-carrier protein] <=> Malonyl-[acp] methyl ester. Reaction R09543. No gene is listed for this step.
(2) Malonyl-[acp] methyl ester <=> 3-Ketoglutaryl-[acp] methyl ester. Malonyl-[acp] methyl ester + Malonyl-[acyl-carrier protein] <=> 3-Ketoglutaryl-[acp] methyl ester + CO2 + Acyl-carrier protein (R10115, EC 2.3.1.179). Catalysed by 3-oxoacyl-[acyl-carrier-protein] synthase II: fabF.
(3) 3-Ketoglutaryl-[acp] methyl ester <=> 3-Hydroxyglutaryl-[acp] methyl ester. 3-Ketoglutaryl-[acp] methyl ester + NADPH + H+ <=> 3-Hydroxyglutaryl-[acp] methyl ester + NADP+ (R10116, EC 1.1.1.100). Catalysed by 3-oxoacyl-[acyl-carrier protein] reductase: CTK_C11680, fabG.
(4) 3-Hydroxyglutaryl-[acp] methyl ester <=> Enoylglutaryl-[acp] methyl ester. 3-Hydroxyglutaryl-[acp] methyl ester <=> Enoylglutaryl-[acp] methyl ester + H2O (R10117, EC 4.2.1.59). Catalysed by 3-hydroxyacyl-[acyl-carrier-protein] dehydratase: fabZ.
(5) Enoylglutaryl-[acp] methyl ester <=> Glutaryl-[acp] methyl ester. Reaction R10118. No gene is listed for this step.
(6) Glutaryl-[acp] methyl ester <=> 3-Ketopimeloyl-[acp] methyl ester. Glutaryl-[acp] methyl ester + Malonyl-[acyl-carrier protein] <=> 3-Ketopimeloyl-[acp] methyl ester + CO2 + Acyl-carrier protein (R10119, EC 2.3.1.179). Catalysed by 3-oxoacyl-[acyl-carrier-protein] synthase II: fabF.
(7) 3-Ketopimeloyl-[acp] methyl ester <=> 3-Hydroxypimeloyl-[acp] methyl ester. 3-Ketopimeloyl-[acp] methyl ester + NADPH + H+ <=> 3-Hydroxypimeloyl-[acp] methyl ester + NADP+ (R10120, EC 1.1.1.100). Catalysed by 3-oxoacyl-[acyl-carrier protein] reductase: CTK_C11680, fabG.
(8) 3-Hydroxypimeloyl-[acp] methyl ester <=> Enoylpimeloyl-[acp] methyl ester. 3-Hydroxypimeloyl-[acp] methyl ester <=> Enoylpimeloyl-[acp] methyl ester + H2O (R10121, EC 4.2.1.59). Catalysed by 3-hydroxyacyl-[acyl-carrier-protein] dehydratase: fabZ.
(9) Enoylpimeloyl-[acp] methyl ester <=> Pimeloyl-[acyl-carrier protein] methyl ester. Reaction R10122. No gene is listed for this step.
(10) Pimeloyl-[acyl-carrier protein] methyl ester <=> Pimeloyl-[acyl-carrier protein]. Reaction R09725. No gene is listed for this step.

## Reaction sequence 48 (genes listed for only part of it)
(1) AMP <=> IMP. Reaction R00181. No gene is listed for this step.
(2) IMP <=> Inosine. IMP + H2O <=> Inosine + Orthophosphate (R01126, EC 3.1.3.5). Catalysed by 5'/3'-nucleotidase: surE (CTK_C07210).
(3) From the substrate of step 1: AMP <=> Adenosine. AMP + H2O <=> Adenosine + Orthophosphate (R00183, EC 3.1.3.5). Catalysed by 5'/3'-nucleotidase: surE.
(4) Adenosine <=> Inosine. Adenosine + H2O <=> Inosine + Ammonia (R01560, EC 3.5.4.4). Catalysed by adenosine deaminase: add (CTK_C12180); purine-nucleoside/S-methyl-5'-thioadenosine phosphorylase / adenosine deaminase: CTK_C18630.
(5) Inosine <=> Hypoxanthine. Inosine + Orthophosphate <=> Hypoxanthine + alpha-D-Ribose 1-phosphate (R01863, EC 2.4.2.1). Catalysed by purine-nucleoside phosphorylase: deoD (CTK_C16230); purine-nucleoside/S-methyl-5'-thioadenosine phosphorylase / adenosine deaminase: CTK_C18630.
(6) Hypoxanthine <=> Xanthine. Hypoxanthine + NAD+ + H2O <=> Xanthine + NADH + H+ (R01768, EC 1.17.1.4). Catalysed by xanthine dehydrogenase FAD-binding subunit: CTK_C07960.
(7) Xanthine <=> Urate. Xanthine + NAD+ + H2O <=> Urate + NADH + H+ (R02103, EC 1.17.1.4). Catalysed by xanthine dehydrogenase FAD-binding subunit: CTK_C07960.

## Reaction sequence 49 (genes listed for only part of it)
(1) Phosphoenolpyruvate + D-Erythrose 4-phosphate <=> 2-Dehydro-3-deoxy-D-arabino-heptonate 7-phosphate. Phosphoenolpyruvate + D-Erythrose 4-phosphate + H2O <=> 2-Dehydro-3-deoxy-D-arabino-heptonate 7-phosphate + Orthophosphate (R01826, EC 2.5.1.54). Catalysed by 3-deoxy-7-phosphoheptulonate synthase: aroF (CTK_C27090).
(2) 2-Dehydro-3-deoxy-D-arabino-heptonate 7-phosphate <=> 3-Dehydroquinate. 2-Dehydro-3-deoxy-D-arabino-heptonate 7-phosphate <=> 3-Dehydroquinate + Orthophosphate (R03083, EC 4.2.3.4). Catalysed by 3-dehydroquinate synthase: aroB (CTK_C19850).
(3) 3-Dehydroquinate <=> 3-Dehydroshikimate. 3-Dehydroquinate <=> 3-Dehydroshikimate + H2O (R03084, EC 4.2.1.10). Catalysed by 3-dehydroquinate dehydratase I: aroD_aroK (CTK_C11730).
(4) 3-Dehydroshikimate <=> Shikimate. Reaction R02413. No gene is listed for this step.
(5) Shikimate <=> Shikimate 3-phosphate. Reaction R02412. No gene is listed for this step.
(6) Shikimate 3-phosphate <=> 5-O-(1-Carboxyvinyl)-3-phosphoshikimate. Phosphoenolpyruvate + Shikimate 3-phosphate <=> Orthophosphate + 5-O-(1-Carboxyvinyl)-3-phosphoshikimate (R03460, EC 2.5.1.19). Catalysed by 3-phosphoshikimate 1-carboxyvinyltransferase: aroA (CTK_C27070).
(7) 5-O-(1-Carboxyvinyl)-3-phosphoshikimate <=> Chorismate. 5-O-(1-Carboxyvinyl)-3-phosphoshikimate <=> Chorismate + Orthophosphate (R01714, EC 4.2.3.5). Catalysed by chorismate synthase: aroC (CTK_C27060).

## Reaction sequence 50 (genes listed for only part of it)
(1) UDP <=> dUDP. Reaction R02018 (CTK_C06820), as in step 7 of reaction sequence 41.
(2) dUDP <=> dUTP. Reaction R02331 (ndk), as in step 8 of reaction sequence 41.
(3) dUTP <=> dUMP. dUTP + H2O <=> dUMP + Diphosphate (R02100, EC 3.6.1.23). Catalysed by dUTP diphosphatase: dut (CTK_C20420).
(4) dUMP <=> dTMP. Reaction R02101 or R06613. No gene is listed for this step.
(5) dTMP <=> dTDP. ATP + dTMP <=> ADP + dTDP (R02094, EC 2.7.4.9). Catalysed by dTMP kinase: tmk (CTK_C00530).
(6) dTDP <=> dTTP. ATP + dTDP <=> ADP + dTTP (R02093, EC 2.7.4.6). Catalysed by nucleoside-diphosphate kinase: ndk.

## Reaction sequence 51 (genes listed for only part of it)
(1) Sulfate <=> Adenylyl sulfate. ATP + Sulfate <=> Diphosphate + Adenylyl sulfate (R00529, EC 2.7.7.4). Catalysed by bifunctional enzyme CysN/CysC: cysN (CTK_C12920); sulfate adenylyltransferase subunit 2: cysD (CTK_C12910).
(2) Adenylyl sulfate <=> 3'-Phosphoadenylyl sulfate. ATP + Adenylyl sulfate <=> ADP + 3'-Phosphoadenylyl sulfate (R00509, EC 2.7.1.25). Catalysed by adenylylsulfate kinase: CTK_C12850; bifunctional enzyme CysN/CysC: cysN.
(3) 3'-Phosphoadenylyl sulfate <=> Sulfite. Reaction R02021. No gene is listed for this step.
(4) Sulfite <=> Hydrogen sulfide. Hydrogen sulfide + 3 NADP+ + 3 H2O <=> Sulfite + 3 NADPH + 3 H+ (R00858, EC 1.8.1.2). Catalysed by anaerobic sulfite reductase subunit C: asrC (CTK_C05900); anaerobic sulfite reductase subunit A: asrA (CTK_C05880); anaerobic sulfite reductase subunit B: asrB (CTK_C05890). Alternatively: Hydrogen sulfide + 6 Oxidized ferredoxin + 3 H2O <=> Sulfite + 6 Reduced ferredoxin + 6 H+ (R00859, EC 1.8.7.1). Catalysed by sulfite reductase (ferredoxin): sir (CTK_C28180).

## Reaction sequence 52 (genes listed for only part of it)
(1) GTP <=> (8S)-3',8-Cyclo-7,8-dihydroguanosine 5'-triphosphate. GTP + S-Adenosyl-L-methionine + Reduced acceptor <=> (8S)-3',8-Cyclo-7,8-dihydroguanosine 5'-triphosphate + 5'-Deoxyadenosine + L-Methionine + Acceptor (R09394, EC 4.1.99.22). Catalysed by GTP 3',8-cyclase: CTK_C27230.
(2) (8S)-3',8-Cyclo-7,8-dihydroguanosine 5'-triphosphate <=> Precursor Z. (8S)-3',8-Cyclo-7,8-dihydroguanosine 5'-triphosphate + H2O <=> Precursor Z + Diphosphate (R11372, EC 4.6.1.17). Catalysed by cyclic pyranopterin monophosphate synthase: moaC (CTK_C07860).
(3) Precursor Z <=> Molybdopterin. Reaction R09395. No gene is listed for this step.
(4) Molybdopterin <=> Adenylated molybdopterin. ATP + Molybdopterin <=> Diphosphate + Adenylated molybdopterin (R09726, EC 2.7.7.75). Catalysed by molybdopterin adenylyltransferase: CTK_C27280.
(5) Adenylated molybdopterin <=> Molybdoenzyme molybdenum cofactor. Adenylated molybdopterin + Molybdate <=> Molybdoenzyme molybdenum cofactor + AMP + H2O (R09735, EC 2.10.1.1). Catalysed by molybdopterin molybdotransferase: CTK_C05840.

## Reaction sequence 53
(1) GMP <=> Guanosine. GMP + H2O <=> Guanosine + Orthophosphate (R01227, EC 3.1.3.5). Catalysed by 5'/3'-nucleotidase: surE.
(2) Guanosine <=> Guanine. Guanosine + Orthophosphate <=> Guanine + alpha-D-Ribose 1-phosphate (R02147, EC 2.4.2.1). Catalysed by purine-nucleoside phosphorylase: deoD; purine-nucleoside/S-methyl-5'-thioadenosine phosphorylase / adenosine deaminase: CTK_C18630.
(3) Guanine <=> Xanthine. Guanine + H2O <=> Xanthine + Ammonia (R01676, EC 3.5.4.3). Catalysed by guanine deaminase: CTK_C13380.
(4) Xanthine <=> Urate. Reaction R02103 (CTK_C07960), as in step 7 of reaction sequence 48.

## Reaction sequence 54 (genes listed for only part of it)
(1) D-Glucose 1-phosphate <=> CDP-glucose. CTP + D-Glucose 1-phosphate <=> Diphosphate + CDP-glucose (R00956, EC 2.7.7.33). Catalysed by glucose-1-phosphate cytidylyltransferase: CTK_C21340.
(2) CDP-glucose <=> CDP-4-dehydro-6-deoxy-D-glucose. CDP-glucose <=> CDP-4-dehydro-6-deoxy-D-glucose + H2O (R02426, EC 4.2.1.45). Catalysed by CDP-glucose 4,6-dehydratase: CTK_C21310.
(3) CDP-4-dehydro-6-deoxy-D-glucose <=> CDP-4-dehydro-3,6-dideoxy-D-glucose. CDP-4-dehydro-3,6-dideoxy-D-glucose + NAD+ + H2O <=> CDP-4-dehydro-6-deoxy-D-glucose + NADH + H+ (R03391, EC 1.17.1.1). Catalysed by CDP-4-dehydro-6-deoxyglucose reductase, E1: CTK_C21300. Alternatively: CDP-4-dehydro-3,6-dideoxy-D-glucose + NADP+ + H2O <=> CDP-4-dehydro-6-deoxy-D-glucose + NADPH + H+ (R03392, EC 1.17.1.1). Catalysed by CDP-4-dehydro-6-deoxyglucose reductase, E1: CTK_C21300.
(4) CDP-4-dehydro-3,6-dideoxy-D-glucose <=> CDP-abequose. Reaction R08711. No gene is listed for this step.

## Reaction sequence 55
(1) Chorismate <=> Prephenate (R01715, EC 5.4.99.5). Catalysed by chorismate mutase: aroH (CTK_C15380); chorismate mutase: CTK_C24710; chorismate mutase / prephenate dehydratase: pheA (CTK_C27050).
(2) Prephenate <=> Phenylpyruvate. Prephenate <=> Phenylpyruvate + H2O + CO2 (R01373, EC 4.2.1.51). Catalysed by chorismate mutase / prephenate dehydratase: pheA.
(3) Phenylpyruvate <=> L-Phenylalanine. L-Phenylalanine + 2-Oxoglutarate <=> Phenylpyruvate + L-Glutamate (R00694, EC 2.6.1.1, 2.6.1.9). Catalysed by aspartate aminotransferase: CTK_C13300, aspB (CTK_C17600); histidinol-phosphate aminotransferase: hisC; aspartate aminotransferase: CTK_C22060.

## Reaction sequence 56
(1) Chorismate <=> Prephenate. Reaction R01715 (aroH, CTK_C24710, pheA), as in step 1 of reaction sequence 55.
(2) Prephenate <=> 3-(4-Hydroxyphenyl)pyruvate. Prephenate + NAD+ <=> 3-(4-Hydroxyphenyl)pyruvate + CO2 + NADH + H+ (R01728, EC 1.3.1.12). Catalysed by prephenate dehydrogenase: tyrA (CTK_C27080).
(3) 3-(4-Hydroxyphenyl)pyruvate <=> L-Tyrosine. L-Tyrosine + 2-Oxoglutarate <=> 3-(4-Hydroxyphenyl)pyruvate + L-Glutamate (R00734, EC 2.6.1.1, 2.6.1.9). Catalysed by aspartate aminotransferase: CTK_C13300, aspB; histidinol-phosphate aminotransferase: hisC; aspartate aminotransferase: CTK_C22060.

## Reaction sequence 57
(1) Dimethylallyl diphosphate + Isopentenyl diphosphate <=> Geranyl diphosphate. Dimethylallyl diphosphate + Isopentenyl diphosphate <=> Diphosphate + Geranyl diphosphate (R01658, EC 2.5.1.1). Catalysed by geranylgeranyl diphosphate synthase, type II: CTK_C19500.
(2) Geranyl diphosphate + Isopentenyl diphosphate <=> trans,trans-Farnesyl diphosphate. Geranyl diphosphate + Isopentenyl diphosphate <=> Diphosphate + trans,trans-Farnesyl diphosphate (R02003, EC 2.5.1.10). Catalysed by geranylgeranyl diphosphate synthase, type II: CTK_C19500.
(3) trans,trans-Farnesyl diphosphate + Isopentenyl diphosphate <=> Geranylgeranyl diphosphate. trans,trans-Farnesyl diphosphate + Isopentenyl diphosphate <=> Diphosphate + Geranylgeranyl diphosphate (R02061, EC 2.5.1.29). Catalysed by geranylgeranyl diphosphate synthase, type II: CTK_C19500.

## Reaction sequence 58 (genes listed for only part of it)
(1) L-Arginine <=> Agmatine. L-Arginine <=> Agmatine + CO2 (R00566, EC 4.1.1.19). Catalysed by arginine decarboxylase: CTK_C08600.
(2) Agmatine <=> Putrescine. Reaction R01157. No gene is listed for this step.
(3) New starting compound: S-Adenosyl-L-methionine <=> S-Adenosylmethioninamine. S-Adenosyl-L-methionine + H+ <=> S-Adenosylmethioninamine + CO2 (R00178, EC 4.1.1.50). Catalysed by S-adenosylmethionine decarboxylase: speD (CTK_C28160).
(4) S-Adenosylmethioninamine + Putrescine <=> Spermidine. S-Adenosylmethioninamine + Putrescine <=> 5'-Methylthioadenosine + Spermidine (R01920, EC 2.5.1.16). Catalysed by spermidine synthase: speE (CTK_C28150).

## Reaction sequence 59 (genes listed for only part of it)
(1) Pimeloyl-[acyl-carrier protein] <=> 8-Amino-7-oxononanoate. Reaction R10124. No gene is listed for this step.
(2) New starting compound: Pimeloyl-CoA <=> 8-Amino-7-oxononanoate. Reaction R03210. No gene is listed for this step.
(3) 8-Amino-7-oxononanoate <=> 7,8-Diaminononanoate. S-Adenosyl-L-methionine + 8-Amino-7-oxononanoate <=> S-Adenosyl-4-methylthio-2-oxobutanoate + 7,8-Diaminononanoate (R03231, EC 2.6.1.62). Catalysed by adenosylmethionine---8-amino-7-oxononanoate aminotransferase: bioA (CTK_C27410).
(4) 7,8-Diaminononanoate <=> Dethiobiotin. ATP + 7,8-Diaminononanoate + CO2 <=> ADP + Orthophosphate + Dethiobiotin (R03182, EC 6.3.3.3). Catalysed by dethiobiotin synthetase: bioD (CTK_C27400).
(5) Dethiobiotin <=> Biotin. Dethiobiotin + Sulfur donor + 2 S-Adenosyl-L-methionine + 2 e- + 2 H+ <=> Biotin + 2 L-Methionine + 2 5'-Deoxyadenosine (R01078, EC 2.8.1.6). Catalysed by biotin synthase: bioB (CTK_C22200), hydE (CTK_C26910).

## Reaction sequence 60 (genes listed for only part of it)
(1) Pyruvate <=> (R)-2-Methylmalate. Reaction R07399. No gene is listed for this step.
(2) (R)-2-Methylmalate <=> 2-Methylmaleate. (R)-2-Methylmalate <=> 2-Methylmaleate + H2O (R03896, EC 4.2.1.35). Catalysed by 3-isopropylmalate/(R)-2-methylmalate dehydratase large subunit: leuC; 3-isopropylmalate/(R)-2-methylmalate dehydratase small subunit: leuD.
(3) 2-Methylmaleate <=> D-erythro-3-Methylmalate. 2-Methylmaleate + H2O <=> D-erythro-3-Methylmalate (R03898, EC 4.2.1.35). Catalysed by 3-isopropylmalate/(R)-2-methylmalate dehydratase large subunit: leuC; 3-isopropylmalate/(R)-2-methylmalate dehydratase small subunit: leuD.
(4) D-erythro-3-Methylmalate <=> 2-Oxobutanoate. 2-Oxobutanoate + CO2 + NADH + H+ <=> D-erythro-3-Methylmalate + NAD+ (R00994, EC 1.1.1.85). Catalysed by 3-isopropylmalate dehydrogenase: leuB.

## Reaction sequence 61 (genes listed for only part of it)
(1) L-Methionine <=> S-Adenosyl-L-methionine. Orthophosphate + Diphosphate + S-Adenosyl-L-methionine <=> ATP + L-Methionine + H2O (R00177, EC 2.5.1.6). Catalysed by S-adenosylmethionine synthetase: metK (CTK_C01620), metK (CTK_C15230).
(2) S-Adenosyl-L-methionine <=> S-Adenosyl-L-homocysteine. Reaction R10404. No gene is listed for this step.
(3) S-Adenosyl-L-homocysteine <=> S-Ribosyl-L-homocysteine. S-Adenosyl-L-homocysteine + H2O <=> S-Ribosyl-L-homocysteine + Adenine (R00194, EC 3.2.2.9). Catalysed by adenosylhomocysteine nucleosidase: pfs (CTK_C19840).
(4) S-Ribosyl-L-homocysteine <=> L-Homocysteine. S-Ribosyl-L-homocysteine <=> (S)-4,5-Dihydroxypentane-2,3-dione + L-Homocysteine (R01291, EC 4.4.1.21). Catalysed by S-ribosylhomocysteine lyase: luxS (CTK_C16710).
(5) L-Homocysteine <=> L-Cystathionine. Reaction R10305. No gene is listed for this step.
(6) L-Cystathionine <=> L-Cysteine. Reaction R01001. No gene is listed for this step.

## Reaction sequence 62 (genes listed for only part of it)
(1) 3-Phospho-D-glycerate <=> 3-Phosphonooxypyruvate. 3-Phospho-D-glycerate + NAD+ <=> 3-Phosphonooxypyruvate + NADH + H+ (R01513, EC 1.1.1.95). Catalysed by D-3-phosphoglycerate dehydrogenase / 2-oxoglutarate reductase: serA (CTK_C00370).
(2) 3-Phosphonooxypyruvate <=> O-Phospho-L-serine. Reaction R04173. No gene is listed for this step.
(3) O-Phospho-L-serine <=> L-Serine. O-Phospho-L-serine + H2O <=> L-Serine + Orthophosphate (R00582, EC 3.1.3.3). Catalysed by phosphoserine phosphatase: CTK_C28230.

## Reaction sequence 63 (genes listed for only part of it)
(1) D-Galactose <=> alpha-D-Galactose (R10619, EC 5.1.3.3). Catalysed by aldose 1-epimerase: galM (CTK_C21050).
(2) alpha-D-Galactose <=> alpha-D-Galactose 1-phosphate. Reaction R01092. No gene is listed for this step.
(3) alpha-D-Galactose 1-phosphate + UDP-glucose <=> UDP-alpha-D-galactose + D-Glucose 1-phosphate. Reaction R00955. No gene is listed for this step.
(4) UDP-alpha-D-galactose <=> UDP-glucose. UDP-glucose <=> UDP-alpha-D-galactose (R00291, EC 5.1.3.2). Catalysed by UDP-glucose 4-epimerase: galE (CTK_C27990).

## Reaction sequence 64
(1) Starch <=> D-Glucose 1-phosphate. Starch + Orthophosphate <=> Amylose + D-Glucose 1-phosphate (R02111, EC 2.4.1.1). Catalysed by glycogen phosphorylase: glgP (CTK_C29880); 4-alpha-glucanotransferase: CTK_C02740.
(2) D-Glucose 1-phosphate <=> D-Glucose 6-phosphate (R08639, EC 5.4.2.2). Catalysed by phosphoglucomutase: pgm (CTK_C08610).

## Reaction sequence 65 (genes listed for only part of it)
(1) D-Fructose 6-phosphate <=> D-Mannose 6-phosphate. D-Mannose 6-phosphate <=> D-Fructose 6-phosphate (R00772, EC 5.3.1.8). Catalysed by mannose-6-phosphate isomerase: pmi (CTK_C27970).
(2) D-Mannose 6-phosphate <=> D-Mannose 1-phosphate. Reaction R01818. No gene is listed for this step.
(3) D-Mannose 1-phosphate <=> GDP-mannose. GTP + D-Mannose 1-phosphate <=> Diphosphate + GDP-mannose (R00885, EC 2.7.7.13). Catalysed by mannose-1-phosphate guanylyltransferase: CTK_C12670; mannose-1-phosphate guanylyltransferase: CTK_C01000.

## Further reactions
  Hexanoyl-CoA <=> trans-Hex-2-enoyl-CoA. Hexanoyl-CoA + FAD <=> trans-Hex-2-enoyl-CoA + FADH2 (R04751, EC 1.3.8.1). Catalysed by butyryl-CoA dehydrogenase: CTK_C06880, bcd1 (CTK_C26360), bcd4 (CTK_C28050).
  3-Oxohexanoyl-CoA <=> Butanoyl-CoA + Acetyl-CoA. Acetyl-CoA + Butanoyl-CoA <=> CoA + 3-Oxohexanoyl-CoA (R01177, EC 2.3.1.9). Catalysed by acetyl-CoA C-acetyltransferase: thl (CTK_C01450), CTK_C22290.
  Butanoyl-CoA <=> Crotonoyl-CoA. Butanoyl-CoA + FAD <=> FADH2 + Crotonoyl-CoA (R01175, EC 1.3.8.1). Catalysed by butyryl-CoA dehydrogenase: CTK_C06880, bcd1, bcd4.
  Crotonoyl-CoA <=> (S)-3-Hydroxybutanoyl-CoA. (S)-3-Hydroxybutanoyl-CoA <=> Crotonoyl-CoA + H2O (R03026, EC 4.2.1.150). Catalysed by short-chain-enoyl-CoA hydratase: crt (CTK_C26370), crt2 (CTK_C28070).
  Acetoacetyl-CoA <=> Acetyl-CoA. 2 Acetyl-CoA <=> CoA + Acetoacetyl-CoA (R00238, EC 2.3.1.9). Catalysed by acetyl-CoA C-acetyltransferase: thl, CTK_C22290.
  Fumarate <=> (S)-Malate. (S)-Malate <=> Fumarate + H2O (R01082, EC 4.2.1.2). Catalysed by fumarate hydratase subunit alpha: CTK_C28490; fumarate hydratase subunit beta: CTK_C28480.
  4-Hydroxybutyryl-CoA <=> Crotonoyl-CoA. 4-Hydroxybutyryl-CoA <=> Crotonoyl-CoA + H2O (R10782, EC 4.2.1.120). Catalysed by 4-hydroxybutyryl-CoA dehydratase / vinylacetyl-CoA-Delta-isomerase: abfD (CTK_C07640).
  2-Hydroxymuconate <=> gamma-Oxalocrotonate (R03966, EC 5.3.2.6). Catalysed by 4-oxalocrotonate tautomerase: CTK_C11360.
  2-Hydroxy-5-methyl-cis,cis-muconate <=> 2-Oxo-5-methyl-cis-muconate (R05389, EC 5.3.2.6). Catalysed by 4-oxalocrotonate tautomerase: CTK_C11360.
  Pyruvate <=> Phosphoenolpyruvate. ATP + Pyruvate + Orthophosphate <=> AMP + Phosphoenolpyruvate + Diphosphate (R00206, EC 2.7.9.1). Catalysed by pyruvate, orthophosphate dikinase: ppdK (CTK_C24060).
  Pyruvate <=> Oxaloacetate. ATP + Pyruvate + HCO3- <=> ADP + Orthophosphate + Oxaloacetate (R00344, EC 6.4.1.1). Catalysed by pyruvate carboxylase: pyc (CTK_C26460).
  2-Oxoglutarate + Acetyl-CoA <=> (R)-2-Hydroxybutane-1,2,4-tricarboxylate. Acetyl-CoA + H2O + 2-Oxoglutarate <=> (R)-2-Hydroxybutane-1,2,4-tricarboxylate + CoA (R00271, EC 2.3.3.14). Catalysed by homocitrate synthase NifV: nifV1 (CTK_C30180), nifV2 (CTK_C30190).
  (R)-3-Hydroxybutanoyl-CoA <=> Crotonoyl-CoA. (R)-3-Hydroxybutanoyl-CoA <=> Crotonoyl-CoA + H2O (R03027, EC 4.2.1.55). Catalysed by 3-hydroxybutyryl-CoA dehydratase: CTK_C16670.
  2-Oxoglutarate <=> L-Glutamate. L-Glutamate + NADP+ + H2O <=> 2-Oxoglutarate + Ammonia + NADPH + H+ (R00248, EC 1.4.1.13, 1.4.1.4). Catalysed by glutamate dehydrogenase (NADP+): gdh (CTK_C05620); glutamate synthase (NADPH) large chain: gltA (CTK_C16330); glutamate synthase (NADPH) small chain: gltB (CTK_C16320), nfnB (CTK_C26310).
  5'-Methylthioadenosine <=> 5-Methylthio-D-ribose. 5'-Methylthioadenosine + H2O <=> Adenine + 5-Methylthio-D-ribose (R01401, EC 3.2.2.9). Catalysed by adenosylhomocysteine nucleosidase: pfs.
  5'-Methylthioadenosine <=> S-Methyl-5-thio-D-ribose 1-phosphate. 5'-Methylthioadenosine + Orthophosphate <=> Adenine + S-Methyl-5-thio-D-ribose 1-phosphate (R01402, EC 2.4.2.28). Catalysed by purine-nucleoside/S-methyl-5'-thioadenosine phosphorylase / adenosine deaminase: CTK_C18630.
  5-Aminopentanoate <=> 5-Oxopentanoate. 5-Aminopentanoate + 2-Oxoglutarate <=> 5-Oxopentanoate + L-Glutamate (R02274, EC 2.6.1.48). Catalysed by 4-aminobutyrate aminotransferase / (S)-3-amino-2-methylpropionate transaminase / 5-aminovalerate transaminase: gabT (CTK_C03240), CTK_C28250.
  L-2-Aminoadipate <=> 2-Oxoadipate. L-2-Aminoadipate + 2-Oxoglutarate <=> 2-Oxoadipate + L-Glutamate (R01939, EC 2.6.1.39). Catalysed by 2-aminoadipate transaminase: CTK_C05330.
  Hydroxypyruvate <=> D-Glycerate. D-Glycerate + NAD+ <=> Hydroxypyruvate + NADH + H+ (R01388, EC 1.1.1.29, 1.1.1.81). Catalysed by glycerate dehydrogenase: CTK_C02700; glyoxylate/hydroxypyruvate/2-ketogluconate reductase: CTK_C12640.
  D-Glycerate <=> 2-Phospho-D-glycerate. D-Glycerate + ATP <=> 2-Phospho-D-glycerate + ADP (R08572, EC 2.7.1.165). Catalysed by glycerate 2-kinase: glxK (CTK_C07370).
  alpha-D-Glucose 6-phosphate <=> beta-D-Glucose 6-phosphate (R02739, EC 5.3.1.9). Catalysed by glucose-6-phosphate isomerase: pgi.
  L-Glutamate <=> L-Glutamyl-tRNA(Glu). tRNA(Glu) + L-Glutamate + ATP <=> L-Glutamyl-tRNA(Glu) + Diphosphate + AMP (R05578, EC 6.1.1.17). Catalysed by glutamyl-tRNA synthetase: gltX (CTK_C17530).
  2-Phosphoglycolate <=> Glycolate. 2-Phosphoglycolate + H2O <=> Glycolate + Orthophosphate (R01334, EC 3.1.3.18). Catalysed by phosphoglycolate phosphatase: CTK_C04510, CTK_C27350.

This pathway is Metabolic pathways - Clostridium tyrobutyricum.
KEGG pathway ctyk01100
